1719.86 (emmamglass/PATHGENN): Pyruvate metabolism
Organism: Corynebacterium pseudotuberculosis
10 reactions and 16 genes.
The model file names no subsystems; reactions are grouped by the subsystem or pathway that their identifiers have in BiGG, VMH, KEGG or MetaCyc, so a group may be only a fragment of its pathway.
Identifiers like mmar:MODMU_0804 are KEGG genes, often of other species, which seem to stand in for this genome's matching genes.

1. Glyoxalase Ii (rxn33079_c), EC 3.1.2.6
   (R)-S-Lactoylglutathione + H2O <=> GSH + D-Lactate + H+  (cytosol)
   Genes: haxi:HAALTHF_35130n or mmar:MODMU_0804 or mpd:MCP_1985 or otr:OTERR_12060 or cth:Cthe_1342 or cpl:Cp3995_1188

2. (R)-S-Lactoylglutathione methylglyoxal-lyase (isomerizing) (rxn38132_c), EC 4.4.1.5
   (R)-S-Lactoylglutathione <=> 2-Oxopropanal + GSH  (cytosol)
   Genes: age:AA314_07099

3. (S)-Malate:(acceptor) oxidoreductase (rxn00935_c), EC 1.1.5.4
   FAD + L-Malate <=> Oxaloacetate + FADH2  (cytosol)
   Genes: cpl:Cp3995_1327

4. Phosphoenolpyruvate Carboxylase (rxn32421_c), EC 4.1.1.31
   H2O + CO2 + Phosphoenolpyruvate <=> Phosphate + Oxaloacetate + H+  (cytosol)
   Genes: cpp:CpP54B96_1123

5. Acylphosphatase (rxn34196_c), EC 3.6.1.7
   H2O + Acetylphosphate => Phosphate + Acetate + H+  (cytosol)
   Genes: cpse:CPTA_01915

6. Pyruvate:Ubiquinone Oxidoreductase (rxn02253_c), EC 1.2.5.1
   Ferricytochrome b1 + H2O + Pyruvate <=> Ferrocytochrome b1 + CO2 + Acetate + 2 H+  (cytosol)
   Genes: cpl:Cp3995_1796

7. 'malic' enzyme (rxn37872_c), EC 1.1.1.38, 1.1.1.39
   NAD + L-Malate <=> NADH + CO2 + Pyruvate  (cytosol)
   Genes: rha:RHA1_ro00492

8. NTP:pyruvate O2-phosphotransferase (rxn01667_c), EC 2.7.1.40
   NTP + Pyruvate <=> NDP + Phosphoenolpyruvate + H+  (cytosol)
   Genes: cpl:Cp3995_1385

9. Pyruvate Formate Lyase (rxn34258_c), EC 2.3.1.54
   CoA + Pyruvate <=> Acetyl-CoA + Formate  (cytosol)
   Genes: cpl:Cp3995_0254 or cpl:Cp3995_0253

10. Acetyl-CoA hydrolase (rxn30335_c), EC 3.1.2.1
   H2O + Acetyl-CoA => CoA + Acetate + H+  (cytosol)
   Genes: wvi:Weevi_0491